AGORA 1.03 Flavonifractor plautii ATCC 29863: Cell wall biosynthesis
Organism: Flavonifractor plautii ATCC 29863
63 reactions and 31 genes.

1. R07384
   CMP + 2 H+ + Plasmenylethanolamine <-> 1-Alkenyl-2-acylglycerol + CDP-ethanolamine(1-)  (cytosol)
   Genes: g.26645.CDS.3662

2. CDP-glycerol polyglycerophosphate glycerophosphotransferase
   N-Acetyl-beta-D-mannosaminyl-1,4-N-acetyl-D- glucosaminyldiphosphoundecaprenol + 45 CDPglycerol <-> 45 CMP + 45 H+ + Prenol-45n teichoic acid  (cytosol)
   Genes: unknown gene

3. D-alanine-polyphosphoribitol ligase
   45 D-alanine + 45 ATP + Prenol-45n teichoic acid -> 45 AMP + 45 H2O + 45 Diphosphate + Prenol-45n teichoic acid-alanine substituted  (cytosol)
   Genes: unknown gene

4. Teichoic acid D-alanine substituted export
   Peptidoglycan polymer (n-1 subunits) + Prenol-45n teichoic acid-alanine substituted <-> glycerol teichoic acid (n=45), linked, D-ala substituted + Undecaprenyl phosphate  (cytosol)
   Genes: unknown gene

5. UDP-N-acetylglucosamine:undecaprenylphosphate N-acetylglucosamine -1-phosphate transferase
   UDP-N-acetyl-alpha-D-glucosamine(2-) + Undecaprenyl phosphate -> UMP + Undecaprenyl diphospho N-acetyl-glucosamine  (cytosol)
   Genes: g.26645.CDS.476

6. Minor teichoic acid synthesis (n=30)
   H2O + 30 UDP-N-acetyl-D-galactosamine(2-) + 30 UDPglucose <-> minor teichoic acid (acetylgalactosamine glucose phosphate, n=30) + 30 UDP + 30 UMP  (cytosol)
   Genes: unknown gene

7. phospho-N-acetylmuramoyl-pentapeptide-transferase (gamma-glutamate), EC 2.7.8.13
   UDP-N-acetylmuramoyl-L-alanyl-gamma-D-glutamyl-L-lysyl-D-alanyl-D-alanine + Undecaprenyl phosphate -> Undecaprenyl-diphospho-N-acetylmuramoyl-L-alanyl-gamma-D-glutamyl-L-lysyl-D-alanyl-D-alanine + UMP  (cytosol)
   Genes: g.26645.CDS.3662

8. UDP-N-acetylglucosamine-N-acetylmuramyl-(pentapeptide)pyrophosphoryl-undecaprenol N-acetylglucosamine transferase, EC 2.4.1.227
   Undecaprenyl-diphospho-N-acetylmuramoyl-L-alanyl-gamma-D-glutamyl-L-lysyl-D-alanyl-D-alanine + UDP-N-acetyl-alpha-D-glucosamine(2-) -> H+ + Undecaprenyl-diphospho-N-acetylmuramoyl-(N-acetylglucosamine)-L-alanyl-gamma-D-glutamyl-L-lysyl-D-alanyl-D-alanine + UDP  (cytosol)
   Genes: g.26645.CDS.3475

9. glutamine synthetase (uaaGgla), EC 6.3.1.2, 6.3.5.-
   ATP + Ammonium + Undecaprenyl-diphospho-N-acetylmuramoyl-(N-acetylglucosamine)-L-alanyl-gamma-D-glutamyl-L-lysyl-D-alanyl-D-alanine -> ADP + H+ + phosphate + Undecaprenyl-diphospho-N-acetylmuramoyl-(N-acetylglucosamine)-L-alanyl-D-isoglutaminyl-L-lysyl-D-alanyl-D-alanine  (cytosol)
   Genes: g.26645.CDS.1614 or g.26645.CDS.1

10. phospho-N-acetylmuramoyl-pentapeptide-transferase (meso-2,6-diaminopimelate), EC 2.7.8.13
   Undecaprenyl phosphate + UDP-N-acetylmuramoyl-L-alanyl-D-glutamyl-meso-2,6-diaminopimeloyl-D-alanyl-D-alanine -> Undecaprenyl-diphospho-N-acetylmuramoyl-L-alanyl-D-glutamyl-meso-2,6-diaminopimeloyl-D-alanyl-D-alanine + UMP  (cytosol)
   Genes: g.26645.CDS.3662

11. UDP-N-acetylglucosamine-N-acetylmuramyl-(pentapeptide)pyrophosphoryl-undecaprenol N-acetylglucosamine transferase, EC 2.4.1.227
   UDP-N-acetyl-alpha-D-glucosamine(2-) + Undecaprenyl-diphospho-N-acetylmuramoyl-L-alanyl-D-glutamyl-meso-2,6-diaminopimeloyl-D-alanyl-D-alanine -> H+ + Undecaprenyl-diphospho-N-acetylmuramoyl-(N-acetylglucosamine)-L-ala-D-glu-meso-2,6-diaminopimeloyl-D-ala-D-ala + UDP  (cytosol)
   Genes: g.26645.CDS.3475

12. glutamine synthetase (uaagmda), EC 6.3.1.2
   ATP + Ammonium + Undecaprenyl-diphospho-N-acetylmuramoyl-(N-acetylglucosamine)-L-ala-D-glu-meso-2,6-diaminopimeloyl-D-ala-D-ala -> ADP + H+ + phosphate + Undecaprenyl-diphospho-N-acetylmuramoyl-(N-acetylglucosamine)-L-alanyl-D-glutaminyl-meso-2,6-diaminopimeloyl-D-alanyl-D-alanine  (cytosol)
   Genes: g.26645.CDS.1 or g.26645.CDS.1614

13. Peptidoglycan subunit synthesis
   Peptidoglycan polymer (n-1 subunits) + H+ + Undecaprenyl-diphospho-N-acetylmuramoyl-(N-acetylglucosamine)-L-ala-D-glu-meso-2,6-diaminopimeloyl-D-ala-D-ala -> Peptidoglycan polymer (n subunits) + CO2 + Undecaprenyl diphosphate  (cytosol)
   Genes: g.26645.CDS.2409 or g.26645.CDS.431

14. undecaprenyl-diphosphatase
   H2O + Undecaprenyl diphosphate -> H+ + phosphate + Undecaprenyl phosphate  (cytosol)
   Genes: g.26645.CDS.240

15. Teichoic acid glucose substituted export
   Peptidoglycan polymer (n-1 subunits) + Prenol-45n teichoic acid-glucose substituted <-> glycerol teichoic acid (n=45), linked, glucose substituted + Undecaprenyl phosphate  (cytosol)
   Genes: unknown gene

16. Teichoic acid unsubstituted export
   Peptidoglycan polymer (n-1 subunits) + Prenol-45n teichoic acid <-> glycerol teichoic acid (n=45), linked, unsubstituted + Undecaprenyl phosphate  (cytosol)
   Genes: unknown gene

17. Polyglycerol-phosphate alpha-glucosyltransferase
   Prenol-45n teichoic acid + 45 UDPglucose <-> 45 H+ + Prenol-45n teichoic acid-glucose substituted + 45 UDP  (cytosol)
   Genes: unknown gene

18. Ethanolamine ammonia-lyase, EC 4.3.1.7
   Ethanolamine -> acetaldehyde + Ammonium  (cytosol)
   Genes: (g.26645.CDS.3465 or g.26645.CDS.2294 or g.26645.CDS.2499) or (g.26645.CDS.2154 or g.26645.CDS.3373 or g.26645.CDS.2130 or g.26645.CDS.3150) or g.26645.CDS.822

19. glucosamine-1-phosphate N-acetyltransferase, EC 2.3.1.157, 2.3.1.4
   Acetyl-CoA + D-Glucosamine 1-phosphate -> N-Acetyl-D-glucosamine 1-phosphate + CoA + H+  (cytosol)
   Genes: (g.26645.CDS.3603 or g.26645.CDS.2706) and (g.26645.CDS.2706 or g.26645.CDS.3603)

20. glutamine synthetase (uaaAgld), EC 6.3.1.2
   ATP + Ammonium + Undecaprenyl-diphospho-N-acetylmuramoyl-(N-acetylglucosamine)-L-alanyl-D-glutamyl-L-lysyl-D-alanyl-D-alanine -> ADP + H+ + phosphate + Undecaprenyl-diphospho-N-acetylmuramoyl-(N-acetylglucosamine)-L-alanyl-D-glutaminyl-L-lysyl-D-alanyl-D-alanine  (cytosol)
   Genes: g.26645.CDS.1 or g.26645.CDS.1614

21. Hexadecanoyl(palmitoyl)-glycerol-3-phosphate O-acyltransferase
   Glycerol 3-phosphate + fa6coa,Iso-C16:0 CoA Isohexadecanoyl-CoA <-> 1-hexadecanoyl-sn-glycerol 3-phosphate + CoA  (cytosol)
   Genes: g.26645.CDS.3327 and g.26645.CDS.1736

22. isoheptadecanoyl-UDP-glucosyltransferase (monoglucosyl)
   1,2-Diisoheptadecanoyl-sn-glycerol + UDPglucose <-> H+ + Monoglucosyl-1,2 diisoheptadecanoylglycerol + UDP  (cytosol)
   Genes: g.26645.CDS.1626

23. isoheptadecanoyl-UDP-glucosyltransferase (diglucosyl)
   Monoglucosyl-1,2 diisoheptadecanoylglycerol + UDPglucose <-> Diglucosyl-1,2 diisoheptadecanoylglycerol + H+ + UDP  (cytosol)
   Genes: g.26645.CDS.1626

24. isoheptadecanoyl-lipoteichoic acid synthesis (n=24), linked, unsubstituted
   24 CDPglycerol + Diglucosyl-1,2 diisoheptadecanoylglycerol <-> 24 CMP + 24 H+ + Isoheptadecanoyllipoteichoic acid (n=24), linked, unsubstituted  (cytosol)
   Genes: unknown gene

25. Isoheptadecanoyl-lipoteichoic acid synthesis n=24 linked glucose substituted
   Isoheptadecanoyllipoteichoic acid (n=24), linked, unsubstituted + 24 UDPglucose <-> 24 H+ + Isoheptadecanoyllipoteichoic acid (n=24), linked, glucose substituted + 24 UDP  (cytosol)
   Genes: unknown gene

26. Isoheptadecanoyl-lipoteichoic acid synthesis n=24 unlinked D-alanine substituted
   24 D-alanine + 24 ATP + Isoheptadecanoyllipoteichoic acid (n=24), linked, unsubstituted -> 24 AMP + 24 H2O + Isoheptadecanoyllipoteichoic acid (n=24), linked, D-alanine substituted + 24 Diphosphate  (cytosol)
   Genes: unknown gene

27. isoheptadecanoyl-lipoteichoic acid synthesis (n=24), linked, N-acetylglucosamine substituted
   Isoheptadecanoyllipoteichoic acid (n=24), linked, unsubstituted + 24 UDP-N-acetyl-alpha-D-glucosamine(2-) <-> 24 H+ + Isoheptadecanoyllipoteichoic acid (n=24), linked, N-acetyl-D-glucosamine + 24 UDP  (cytosol)
   Genes: g.26645.CDS.476

28. isopentadecanoyl-UDP-glucosyltransferase (monoglucosyl)
   1,2-Diisopentadecanoyl-sn-glycerol + UDPglucose <-> H+ + Monoglucosyl-1,2 diisopentadecanoylglycerol + UDP  (cytosol)
   Genes: g.26645.CDS.1626

29. isopentadecanoyl-UDP-glucosyltransferase (diglucosyl)
   Monoglucosyl-1,2 diisopentadecanoylglycerol + UDPglucose <-> Diglucosyl-1,2 diisopentadecanoylglycerol + H+ + UDP  (cytosol)
   Genes: g.26645.CDS.1626

30. isotetradecanoyl-UDP-glucosyltransferase (monoglucosyl)
   1,2-Diisotetradecanoyl-sn-glycerol + UDPglucose <-> H+ + Monoglucosyl-1,2 diisotetradecanoylglycerol + UDP  (cytosol)
   Genes: g.26645.CDS.1626

31. isotetradecanoyl-UDP-glucosyltransferase (diglucosyl)
   Monoglucosyl-1,2 diisotetradecanoylglycerol + UDPglucose <-> Diglucosyl-1,2 diisotetradecanoylglycerol + H+ + UDP  (cytosol)
   Genes: g.26645.CDS.1626

32. isohexadecanoyl-UDP-glucosyltransferase (monoglucosyl)
   1,2-Diisohexadecanoyl-sn-glycerol + UDPglucose <-> H+ + Monoglucosyl-1,2 diisohexadecanoylglycerol + UDP  (cytosol)
   Genes: g.26645.CDS.1626

33. isohexadecanoyl-UDP-glucosyltransferase (diglucosyl)
   Monoglucosyl-1,2 diisohexadecanoylglycerol + UDPglucose <-> Diglucosyl-1,2 diisohexadecanoylglycerol + H+ + UDP  (cytosol)
   Genes: g.26645.CDS.1626

34. Myristoyl-UDP-glucosyltransferase monoglucosyl
   1,2-Diacyl-sn-glycerol (ditetradecanoyl, n-C14:0) + UDPglucose <-> H+ + Monoglucosyl-1,2 dimyristoylglycerol + UDP  (cytosol)
   Genes: g.26645.CDS.1626

35. Myristoyl-UDP-glucosyltransferase diglucosyl
   Monoglucosyl-1,2 dimyristoylglycerol + UDPglucose <-> Diglucosyl-1,2 dimyristoylglycerol + H+ + UDP  (cytosol)
   Genes: g.26645.CDS.1626

36. phosphoglucosamine mutase, EC 5.4.2.10
   D-Glucosamine 1-phosphate <-> D-Glucosamine 6-phosphate  (cytosol)
   Genes: g.26645.CDS.37 or g.26645.CDS.2696

37. Palmitoyl-UDP-glucosyltransferase monoglucosyl
   1,2-Diacyl-sn-glycerol (dihexadecanoyl, n-C16:0) + UDPglucose <-> H+ + Monoglucosyl-1,2 dipalmitoylglycerol + UDP  (cytosol)
   Genes: g.26645.CDS.1626

38. Palmitoyl-UDP-glucosyltransferase diglucosyl
   Monoglucosyl-1,2 dipalmitoylglycerol + UDPglucose <-> Diglucosyl-1,2 dipalmitoylglycerol + H+ + UDP  (cytosol)
   Genes: g.26645.CDS.1626

39. Stearoyl-glycerol-3-phosphate O-acyltransferase
   Glycerol 3-phosphate + Stearoyl-CoA (n-C18:0CoA) -> 1-octadecanoyl-sn-glycerol 3-phosphate + CoA  (cytosol)
   Genes: g.26645.CDS.3327 and g.26645.CDS.1736

40. Stearoyl-UDP-glucosyltransferase monoglucosyl
   1,2-Diacyl-sn-glycerol (dioctadecanoyl, n-C18:0) + UDPglucose -> H+ + Monoglucosyl-1,2 distearoylglycerol + UDP  (cytosol)
   Genes: g.26645.CDS.1626

41. Stearoyl-UDP-glucosyltransferase diglucosyl
   Monoglucosyl-1,2 distearoylglycerol + UDPglucose -> Diglucosyl-1,2 distearoylglycerol + H+ + UDP  (cytosol)
   Genes: g.26645.CDS.1626

42. stearoyl-lipoteichoic acid synthesis (n=24), linked, unsubstituted
   24 CDPglycerol + Diglucosyl-1,2 distearoylglycerol <-> 24 CMP + 24 H+ + Stearoyllipoteichoic acid (n=24), linked, unsubstituted  (cytosol)
   Genes: unknown gene

43. Stearoyl-lipoteichoic acsd synthesis n=24 linked glucose substituted
   Stearoyllipoteichoic acid (n=24), linked, unsubstituted + 24 UDPglucose <-> 24 H+ + Stearoyllipoteichoic acid (n=24), linked, glucose substituted + 24 UDP  (cytosol)
   Genes: unknown gene

44. Stearoyl-lipoteichoic acid synthesis n=24 unlinked D-alanine substituted
   24 D-alanine + 24 ATP + Stearoyllipoteichoic acid (n=24), linked, unsubstituted -> 24 AMP + 24 H2O + 24 Diphosphate + Stearoyllipoteichoic acid (n=24), linked, D-alanine substituted  (cytosol)
   Genes: unknown gene

45. stearoyl-lipoteichoic acid synthesis (n=24), linked, N-acetylglucosamine substituted
   Stearoyllipoteichoic acid (n=24), linked, unsubstituted + 24 UDP-N-acetyl-alpha-D-glucosamine(2-) <-> 24 H+ + Stearoyllipoteichoic acid (n=24), linked, N-acetyl-D-glucosamine + 24 UDP  (cytosol)
   Genes: g.26645.CDS.476

46. Tetradecanoyl-CoA(myristoyl)-glycerol-3-phosphate O-acyltransferase
   Glycerol 3-phosphate + Tetradecanoyl-CoA (n-C14:0CoA) <-> 1-tetradecanoyl-sn-glycerol 3-phosphate + CoA  (cytosol)
   Genes: g.26645.CDS.1736 and g.26645.CDS.3327

47. anteisoheptadecanoyl-lipoteichoic acid synthesis (n=24), linked, unsubstituted
   24 CDPglycerol + Diglucosyl-1,2 dianteisoheptadecanoylglycerol <-> Anteisoheptadecanoyllipoteichoic acid (n=24), linked, unsubstituted + 24 CMP + 24 H+  (cytosol)
   Genes: unknown gene

48. Anteisoheptadecanoyl-lipoteichoic acid synthesis n=24 linked glucose substituted
   Anteisoheptadecanoyllipoteichoic acid (n=24), linked, unsubstituted + 24 UDPglucose <-> Anteisoheptadecanoyllipoteichoic acid (n=24), linked, glucose substituted + 24 H+ + 24 UDP  (cytosol)
   Genes: unknown gene

49. Anteisoheptadecanoyl-lipoteichoic acid synthesis n=24 unlinked D-alanine substituted
   Anteisoheptadecanoyllipoteichoic acid (n=24), linked, unsubstituted + 24 D-alanine + 24 ATP -> Anteisoheptadecanoyllipoteichoic acid (n=24), linked, D-alanine substituted + 24 AMP + 24 H2O + 24 Diphosphate  (cytosol)
   Genes: unknown gene

50. anteisoheptadecanoyl-lipoteichoic acid synthesis (n=24), linked, N-acetylglucosamine substituted
   Anteisoheptadecanoyllipoteichoic acid (n=24), linked, unsubstituted + 24 UDP-N-acetyl-alpha-D-glucosamine(2-) <-> Anteisoheptadecanoyllipoteichoic acid (n=24), linked, N-acetyl-D-glucosamine + 24 H+ + 24 UDP  (cytosol)
   Genes: g.26645.CDS.476

51. myristoyl-lipoteichoic acid synthesis (n=24), linked, N-acetylglucosamine substituted
   Myristoyllipoteichoic acid (n=24), linked, unsubstituted + 24 UDP-N-acetyl-alpha-D-glucosamine(2-) <-> 24 H+ + Myristoyllipoteichoic acid (n=24), linked, N-acetyl-D-glucosamine + 24 UDP  (cytosol)
   Genes: g.26645.CDS.476

52. palmitoyl-lipoteichoic acid synthesis (n=24), linked, N-acetylglucosamine substituted
   Palmitoyllipoteichoic acid (n=24), linked, unsubstituted + 24 UDP-N-acetyl-alpha-D-glucosamine(2-) <-> 24 H+ + Palmitoyllipoteichoic acid (n=24), linked, N-acetyl-D-glucosamine + 24 UDP  (cytosol)
   Genes: g.26645.CDS.476

53. anteisopentadecanoyl-lipoteichoic acid synthesis (n=24), linked, N-acetylglucosamine substituted
   Anteisopentadecanoyllipoteichoic acid (n=24), linked, unsubstituted + 24 UDP-N-acetyl-alpha-D-glucosamine(2-) <-> Anteisopentadecanoyllipoteichoic acid (n=24), linked, N-acetyl-D-glucosamine + 24 H+ + 24 UDP  (cytosol)
   Genes: g.26645.CDS.476

54. isotetradecanoyl-lipoteichoic acid synthesis (n=24), linked, N-acetylglucosamine substituted
   Isotetradecanoyllipoteichoic acid (n=24), linked, unsubstituted + 24 UDP-N-acetyl-alpha-D-glucosamine(2-) <-> 24 H+ + Isotetradecanoyllipoteichoic acid (n=24), linked, N-acetyl-D-glucosamine + 24 UDP  (cytosol)
   Genes: g.26645.CDS.476

55. isopentadecanoyl-lipoteichoic acid synthesis (n=24), linked, N-acetylglucosamine substituted
   Isopentadecanoyllipoteichoic acid (n=24), linked, unsubstituted + 24 UDP-N-acetyl-alpha-D-glucosamine(2-) <-> 24 H+ + Isopentadecanoyllipoteichoic acid (n=24), linked, N-acetyl-D-glucosamine + 24 UDP  (cytosol)
   Genes: g.26645.CDS.476

56. isohexadecanoyl-lipoteichoic acid synthesis (n=24), linked, N-acetylglucosamine substituted
   Isohexadecanoyllipoteichoic acid (n=24), linked, unsubstituted + 24 UDP-N-acetyl-alpha-D-glucosamine(2-) <-> 24 H+ + Isohexadecanoyllipoteichoic acid (n=24), linked, N-acetyl-D-glucosamine + 24 UDP  (cytosol)
   Genes: g.26645.CDS.476

57. UDP-N-acetylenolpyruvoylglucosamine reductase, EC 1.3.1.98
   H+ + NADPH + UDP-N-acetyl-3-O-(1-carboxyvinyl)-D-glucosamine -> NADP+ + UDP-N-acetylmuramate  (cytosol)
   Genes: g.26645.CDS.1262

58. UDP-N-acetylmuramoyl-L-alanine synthetase, EC 6.3.2.8
   L-alanine + ATP + UDP-N-acetylmuramate -> ADP + H+ + phosphate + UDP-N-acetylmuramoyl-L-alanine  (cytosol)
   Genes: g.26645.CDS.3537

59. UDP-N-acetylmuramoyl-L-alanyl-D-glutamate synthetase, EC 6.3.2.9
   ATP + D-Glutamate + UDP-N-acetylmuramoyl-L-alanine -> ADP + H+ + phosphate + UDP-N-acetylmuramoyl-L-alanyl-D-glutamate  (cytosol)
   Genes: g.26645.CDS.1786

60. UDP-N-acetylmuramoyl-L-alanyl-D-glutamyl-meso-2,6-diaminopimelate synthetase, EC 6.3.2.13
   meso-2,6-Diaminoheptanedioate + ATP + UDP-N-acetylmuramoyl-L-alanyl-D-glutamate -> ADP + H+ + phosphate + UDP-N-acetylmuramoyl-L-alanyl-D-gamma-glutamyl-meso-2,6-diaminopimelate  (cytosol)
   Genes: g.26645.CDS.3740 or g.26645.CDS.2978

61. UDP-N-acetylmuramoyl-L-alanyl-D-glutamyl-meso-2,6-diaminopimeloyl-D-alanyl-D-alanine synthetase, EC 6.3.2.10
   D-Alanyl-D-alanine + ATP + UDP-N-acetylmuramoyl-L-alanyl-D-gamma-glutamyl-meso-2,6-diaminopimelate -> ADP + H+ + phosphate + UDP-N-acetylmuramoyl-L-alanyl-D-glutamyl-meso-2,6-diaminopimeloyl-D-alanyl-D-alanine  (cytosol)
   Genes: g.26645.CDS.3711

62. Undecaprenyl diphosphate synthase, EC 2.5.1, 2.5.1.31, 2.5.1.
   Farnesyl diphosphate + 8 Isopentenyl diphosphate -> 8 Diphosphate + Undecaprenyl diphosphate  (cytosol)
   Genes: g.26645.CDS.3198

63. URFGTT, EC 2.1.1.163, 2.1.1.201
   2-Octaprenyl-6-methoxy-1,4-benzoquinone + S-Adenosyl-L-methionine -> 2-Octaprenyl-3-methyl-6-methoxy-1,4-benzoquinone + S-Adenosyl-L-homocysteine + H+  (cytosol)
   Genes: g.26645.CDS.847

Genes: g.26645.CDS.476, g.26645.CDS.3662, g.26645.CDS.3465, g.26645.CDS.2294, g.26645.CDS.2499, g.26645.CDS.2154, g.26645.CDS.3373, g.26645.CDS.2130, g.26645.CDS.3150, g.26645.CDS.822, g.26645.CDS.3603, g.26645.CDS.2706, g.26645.CDS.1, g.26645.CDS.1614, g.26645.CDS.3327, g.26645.CDS.1736, g.26645.CDS.1626, g.26645.CDS.2409, g.26645.CDS.431, g.26645.CDS.37, g.26645.CDS.2696, g.26645.CDS.3740, g.26645.CDS.2978, g.26645.CDS.3475, g.26645.CDS.1786, g.26645.CDS.3537, g.26645.CDS.1262, g.26645.CDS.240, g.26645.CDS.3198, g.26645.CDS.3711, g.26645.CDS.847